Glycerolipid metabolism in an organism or community that the file does not name
Subsystem of Kiwi (AsaLap/PlantGEMs), a genome-scale metabolic model of an organism or community that the file does not name. It holds 10 reactions and 76 genes.

1. diacylglycerol kinase (ATDGK1) (R02240_c), EC 2.7.1.107
   ATP_c + 1,2-Diacyl-sn-glycerol => ADP_c + Phosphatidate  (cytosol)
   Genes: PSR96617 or PSR95779 or PSS30229 or PSS26605 or PSS30229 or PSS26605 or PSR96617

2. phospholipid/glycerol acyltransferase family protein (R02241_c), EC 2.3.1.51
   1-Acyl-sn-glycerol 3-phosphate + Acyl-CoA => Phosphatidate + CoA_c  (cytosol)
   Genes: PSS13950

3. 1,2-diacylglycerol 3-beta-galactosyltransferase, putative / monogalactosyldiacylglycerol synthase, putative / MGDG synthase, putative (R02691_c), EC 2.4.1.46
   UDP-D-galactose + 1,2-Diacyl-sn-glycerol => 1,2-Diacyl-3-beta-D-galactosyl-sn-glycerol + UDP  (cytosol)
   Genes: PSS08418 or PSS13893 or PSS13893 or PSS08418 or PSS20965 or PSS01061

4. xyloglucan fucosyltransferase, putative (FUT7) (R04377_c), EC 2.4.1.-
   3-D-Glucosyl-1,2-diacylglycerol + UDP-glucose => Diglucosyl-diacylglycerol + UDP  (cytosol)
   Genes: PSS11971 or PSS26439 or PSS26632 or PSS05830 or PSS05913 or PSR90233 or PSR90250 or PSS13464 or PSS05865 or PSS19044 or PSS26754 or PSS26754 or PSS31833 or PSR96413 or PSR96447 or PSS13464 or PSS13465 or PSS26632 or PSS11971 or PSS26439 or PSS05830 or PSS05913 or PSS33311 or PSR93212 or PSS26410 or PSS11865 or PSR87780 or PSS30548 or PSR94937 or PSS14103 or PSR86333 or PSS24197 or PSS13990 or PSS32836 or PSS04644 or PSR94937 or PSS14103 or PSR86333 or PSR87780 or PSS30548 or PSS24197 or PSS13990 or PSS32836 or PSS04644 or PSS32678 or PSS34638 or PSS23805 or PSS09833 or PSR98278 or PSS08222 or PSS02747 or PSS29251 or PSS35046

5. UDP-sulfoquinovose synthase / sulfite:UDP-glucose sulfotransferase / sulfolipid biosynthesis protein (SQD1) (R05775_c), EC 3.13.1.1
   HSO3- + UDP-glucose => UDP-6-sulfoquinovose + H2O_c  (cytosol)
   Genes: PSR91742 or PSR91318

6. aldehyde dehydrogenase, mitochondrial (ALDH3) (R01752_c), EC 1.2.1.3
   D-Glyceraldehyde + NAD+ + H2O_c => D-Glycerate_c + NADH + H+_c  (cytosol)
   Genes: PSS20880 or PSR96951 or PSS07801 or PSR89594 or PSR84847 or PSS20880 or PSS15605 or PSS01868 or PSS17519 or PSS19905 Closed in the default model.

7. glycosyl hydrolase family 35 protein (R03616_c), EC 3.2.1.23
   3-beta-D-Galactosyl-sn-glycerol + H2O_c => Galactose + Glycerol  (cytosol)
   Genes: PSS01974 or PSS15514 or PSS20808 or PSS18059 or PSS07352 or PSS21379 or PSR99642 or PSS36522 or PSS31308 or PSS21687 or PSR95181 or PSR89976 or PSS35673 or PSS24678

8. glycerol kinase, putative (R00847_c), EC 2.7.1.30
   Glycerol + ATP_c => sn-Glycerol 3-phosphate + ADP_c  (cytosol)
   Genes: PSR89334 or PSS07531

9. alpha-galactosidase, putative / melibiase, putative / alpha-D-galactoside galactohydrolase, putative (R04470_c), EC 3.2.1.22
   Digalactosyl-diacylglycerol + H2O_c => 1,2-Diacyl-3-beta-D-galactosyl-sn-glycerol + Galactose  (cytosol)
   Genes: PSR93252 or PSS34417 or PSR90950

10. UDP-sulfoquinovose:DAG sulfoquinovosyltransferase (sulfolipid synthase) (SQD2) (R06867_c), EC 2.4.1.-
   UDP-6-sulfoquinovose + Diacylglycerol => Sulfoquinovosyldiacylglycerol + UDP  (cytosol)
   Genes: PSS11971 or PSS26439 or PSS26632 or PSS05830 or PSS05913 or PSR90233 or PSR90250 or PSS13464 or PSS05865 or PSS19044 or PSS26754 or PSS26754 or PSS31833 or PSR96413 or PSR96447 or PSS13464 or PSS13465 or PSS26632 or PSS11971 or PSS26439 or PSS05830 or PSS05913 or PSS33311 or PSR93212 or PSS26410 or PSS11865 or PSR87780 or PSS30548 or PSR94937 or PSS14103 or PSR86333 or PSS24197 or PSS13990 or PSS32836 or PSS04644 or PSR94937 or PSS14103 or PSR86333 or PSR87780 or PSS30548 or PSS24197 or PSS13990 or PSS32836 or PSS04644 or PSS32678 or PSS34638 or PSS23805 or PSS09833 or PSR98278 or PSS08222 or PSS02747 or PSS29251 or PSS35046

Genes: PSR89334, PSS07531, PSS20880, PSR96951, PSS07801, PSR89594, PSR84847, PSS15605, PSS01868, PSS17519, PSS19905, PSR96617, PSR95779, PSS30229, PSS26605, PSS13950, PSS08418, PSS13893, PSS20965, PSS01061, PSS01974, PSS15514, PSS20808, PSS18059, PSS07352, PSS21379, PSR99642, PSS36522, PSS31308, PSS21687, PSR95181, PSR89976, PSS35673, PSS24678, PSS11971, PSS26439, PSS26632, PSS05830, PSS05913, PSR90233, PSR90250, PSS13464, PSS05865, PSS19044, PSS26754, PSS31833, PSR96413, PSR96447, PSS13465, PSS33311, PSR93212, PSS26410, PSS11865, PSR87780, PSS30548, PSR94937, PSS14103, PSR86333, PSS24197, PSS13990, PSS32836, PSS04644, PSS32678, PSS34638, PSS23805, PSS09833, PSR98278, PSS08222, PSS02747, PSS29251, PSS35046, PSR93252, PSS34417, PSR90950, PSR91742, PSR91318